# Quorum sensing - Methylomonas sp. LL1
KEGG pathway mell02024
Organism: Methylomonas sp. LL1 (Prokaryotes > Bacteria > other Gammaproteobacteria > Methylomonas)
Derived from the reference map by orthology, which does not show that the pathway is active here.
Class: Cellular Processes > Cellular community - prokaryotes

Quorum sensing (QS) is a regulatory system that allows bacteria to share information about cell density and adjust gene expression accordingly. All QS bacteria produce and release chemical signal molecules called autoinducers (AIs) that increase in concentration as a function of cell density. The most commonly studied AIs belong to one of the following three categories: acylated homoserine lactones, also referred to as AI-1, used by Gram-negative bacteria; peptide signals, used by Gram-positive bacteria; and AI-2, used by both Gram-negative and Gram-positive bacteria. QS can be divided into at least 4 steps: production of AIs by the bacterial cell; release of AIs, either actively or passively, into the surrounding environment; recognition of AIs by specific receptors; and leading to changes in gene regulation once they exceed a threshold concentration. The processes controlled by QS include virulence, competence, conjugation, antibiotic production, motility, sporulation, and biofilm formation.

## Interactions and regulation (reference wiring, genes placed by orthology)
Key: -> activation, -| inhibition, => induced expression, =| repressed expression, --- binding, -+- dissociation, ..> indirect effect, -/- lost interaction, ... state change.
IVG45_17305 [qseC] -> IVG45_17300 [qseB]; IVG45_04815 [kdpE] (phosphorylation)
IVG45_17300 [qseB] => IVG45_03865 [flhD] group (IVG45_03865 [flhD], IVG45_03875 [flhD], IVG45_12035 [flhD], IVG45_12480 [flhD], IVG45_12490 [flhD]); IVG45_03860 [flhC] group (IVG45_03860 [flhC], IVG45_03880 [flhC], IVG45_03890 [flhC], IVG45_12040 [flhC], IVG45_12485 [flhC], IVG45_12495 [flhC])
crp => IVG45_02885 [zur]

## Genes
hfq (IVG45_09775): RNA chaperone Hfq [K03666]
IVG45_16450: anthranilate synthase component I [K01657; EC 4.1.3.27]
IVG45_16445: aminodeoxychorismate/anthranilate synthase component II [K01658; EC 4.1.3.27]
aroG (IVG45_18295): 3-deoxy-7-phosphoheptulonate synthase AroG [K01626; EC 2.5.1.54]
IVG45_17305: sensor histidine kinase N-terminal domain-containing protein [K07645; EC 2.7.13.3]
IVG45_17300: response regulator [K07666]
IVG45_01660: HAMP domain-containing histidine kinase [K07711; EC 2.7.13.3]
IVG45_03865: flagellar transcriptional regulator FlhD [K02403]
IVG45_03875: flagellar transcriptional regulator FlhD [K02403]
IVG45_12035: flagellar transcriptional regulator FlhD [K02403]
IVG45_12480: flagellar transcriptional regulator FlhD [K02403]
IVG45_12490: STAS-like domain-containing protein [K02403]
IVG45_03860: transcriptional regulator [K02402]
IVG45_03880: hypothetical protein [K02402]
IVG45_03890: hypothetical protein [K02402]
IVG45_12040: transcriptional regulator [K02402]
IVG45_12485: hypothetical protein [K02402]
IVG45_12495: hypothetical protein [K02402]
IVG45_04815: response regulator [K07667]
trbB (IVG45_00530): P-type conjugative transfer ATPase TrbB [K20527; EC 7.4.2.8]
IVG45_00525: TrbC/VirB2 family protein [K20528]
IVG45_00520: VirB3 family type IV secretion system protein [K20529]
IVG45_00515: VirB4 family type IV secretion/conjugal transfer ATPase [K20530; EC 7.4.2.8]
trbJ (IVG45_00490): P-type conjugative transfer protein TrbJ [K20266]
trbL (IVG45_00480): P-type conjugative transfer protein TrbL [K07344]
IVG45_00510: conjugal transfer protein TrbF [K20531]
trbG (IVG45_00505): P-type conjugative transfer protein TrbG [K20532]
IVG45_00500: conjugal transfer protein TrbH [K20267]
IVG45_00495: TrbI/VirB10 family protein [K20533]
IVG45_01955: extracellular solute-binding protein [K02055]
crp (IVG45_16580): cAMP-activated global transcriptional regulator CRP [K10914]
IVG45_02885: transcriptional repressor [K09823]
ribA (IVG45_15985): GTP cyclohydrolase II [K01497; EC 3.5.4.25]
ribD (IVG45_02515): bifunctional diaminohydroxyphosphoribosylaminopyrimidine deaminase/5-amino-6-(5-phosphoribosylamino)uracil reductase RibD [K11752; EC 3.5.4.26, 1.1.1.193]
IVG45_00905: efflux transporter outer membrane subunit [K18139]
IVG45_04420: efflux transporter outer membrane subunit [K18139]
IVG45_07815: efflux transporter outer membrane subunit [K18139]
IVG45_11820: efflux transporter outer membrane subunit [K18139]
IVG45_17910: ABC transporter substrate-binding protein [K02035]
IVG45_17925: ABC transporter permease [K02033]
IVG45_17930: ABC transporter permease [K02034]
IVG45_17935: ABC transporter ATP-binding protein [K02031, K02032]
yidC (IVG45_18350): membrane protein insertase YidC [K03217]
secE (IVG45_19865): preprotein translocase subunit SecE [K03073]
secG (IVG45_00630): preprotein translocase subunit SecG [K03075]
secY (IVG45_20030): preprotein translocase subunit SecY [K03076]
yajC (IVG45_20580): preprotein translocase subunit YajC [K03210]
secA (IVG45_19650): preprotein translocase subunit SecA [K03070; EC 7.4.2.8]
ftsY (IVG45_10535): signal recognition particle-docking protein FtsY [K03110]
secB (IVG45_16900): protein-export chaperone SecB [K03071]
ffh (IVG45_20430): signal recognition particle protein [K03106; EC 3.6.5.4]

## Compounds on the reference map, across all species
Oxygen; Orthophosphate; Sulfate; Succinate semialdehyde; 4-Aminobutanoate; L-Noradrenaline; L-Adrenaline; L-Fucose; N-Butyryl-L-homoserine lactone; N-(3-Oxooctanoyl)homoserine lactone; N-Heptanoylhomoserine lactone; N-(3-Hydroxy-7-cis-tetradecenoyl)homoserine lactone; 2-Heptyl-3-hydroxy-quinolone; AI-2; 3',5'-Cyclic diGMP; CAI-1; N-Acyl-L-homoserine lactone; cis-11-Methyl-2-dodecenoic acid; 2-Heptyl-4(1H)-quinolone; N-(4-Coumaroyl)-L-homoserine lactone; (4S)-4-Hydroxy-5-phosphooxypentane-2,3-dione; N-(3-Hydroxybutanoyl)-L-homoserine lactone; N-Hexanoyl-L-homoserine lactone; N-(3-Oxohexanoyl)-L-homoserine lactone; N-Octanoyl-L-homoserine lactone; N-3-Hydroxyoctanoyl-L-homoserine lactone; N-3-Oxo-dodecanoyl-L-homoserine lactone; cis-2-Dodecenoic acid; AIP-1; CSP; CSP; Blp; SHP2; SHP3; cCF10; iCF10; cAD1; iAD1; ComX pheromone; PhrA pentapeptide; PhrC pentapeptide; PhrE pentapeptide; PhrF pentapeptide; PhrG pentapeptide; PhrH pentapeptide; PhrK pentapeptide; NprX peptide; PapR peptide; AIP-2; AIP-3; AIP-4; AgrD peptide; AgrD1 peptide; GBAP; R-THMF

## Related pathways
Flagellar assembly
